A KEGG organism pathway
Organism: Roseicyclus elongatus (Prokaryotes > Bacteria > Alphaproteobacteria > Roseicyclus) (part 8 of 8)
Genes are placed on KEGG's reference pathway by orthology. The organism may not use every step.

[Further reactions]
- Glutathione disulfide <=> Glutathione. Hydrogen peroxide + 2 Glutathione <=> Glutathione disulfide + 2 H2O (R00274, EC 1.11.1.9). Catalysed by glutathione peroxidase: roselon_02046.
- Glutathione disulfide <=> Glutathione. 2 Glutathione + ROOH <=> Glutathione disulfide + H2O + ROH (R12578, EC 1.11.1.27). Catalysed by glutaredoxin/glutathione-dependent peroxiredoxin: roselon_01417.
- L-Fuculose 1-phosphate <=> Glycerone phosphate. L-Fuculose 1-phosphate <=> Glycerone phosphate + (S)-Lactaldehyde (R02262, EC 4.1.2.17). Catalysed by L-fuculose-phosphate aldolase: roselon_03248.
- (R)-2,3-Dihydroxypropane-1-sulfonate <=> (2R)-3-Sulfolactate. (R)-2,3-Dihydroxypropane-1-sulfonate + 2 NAD+ + H2O <=> (2R)-3-Sulfolactate + 2 NADH + 2 H+ (R09545, EC 1.1.1.308). Catalysed by sulfopropanediol 3-dehydrogenase: roselon_00226.
- Peptide <=> L-Proline. Peptide + H2O <=> L-Proline + Peptide (R00135, EC 3.4.11.5). Catalysed by proline iminopeptidase: roselon_00959, roselon_03675.
- (R)-Malate <=> Pyruvate. (R)-Malate + NAD+ <=> Pyruvate + CO2 + NADH + H+ (R00215, EC 1.1.1.83). Catalysed by tartrate dehydrogenase/decarboxylase / D-malate dehydrogenase: roselon_02615.
- 4-Hydroxy-2-oxoglutarate <=> Glyoxylate. 4-Hydroxy-2-oxoglutarate <=> Pyruvate + Glyoxylate (R00470, EC 4.1.3.42). Catalysed by 2-dehydro-3-deoxyphosphogluconate aldolase / (4S)-4-hydroxy-2-oxoglutarate aldolase: roselon_03072.
- L-Asparagine <=> L-Aspartate. ATP + L-Aspartate + L-Glutamine + H2O <=> AMP + Diphosphate + L-Asparagine + L-Glutamate (R00578, EC 6.3.5.4). Catalysed by asparagine synthase (glutamine-hydrolysing): roselon_01646.
- ITP <=> IMP. ITP + H2O <=> IMP + Diphosphate (R00720, EC 3.6.1.66). Catalysed by XTP/dITP diphosphohydrolase: roselon_01052; nucleoside triphosphate diphosphatase: roselon_02905.
- ITP <=> IDP. ATP + IDP <=> ADP + ITP (R00722, EC 2.7.4.6). Catalysed by nucleoside-diphosphate kinase: roselon_03196.
- Ethanol <=> Acetaldehyde. Ethanol + NAD+ <=> Acetaldehyde + NADH + H+ (R00754, EC 1.1.1.1). Catalysed by S-(hydroxymethyl)glutathione dehydrogenase / alcohol dehydrogenase: roselon_01125; alcohol dehydrogenase, propanol-preferring: roselon_02118.
- Mannitol <=> D-Fructose. Mannitol + NAD+ <=> D-Fructose + NADH + H+ (R00868, EC 1.1.1.67). Catalysed by mannitol 2-dehydrogenase: roselon_00727.
- D-Sorbitol <=> D-Fructose. D-Sorbitol + NAD+ <=> D-Fructose + NADH + H+ (R00875, EC 1.1.1.-). Catalysed by galactitol 2-dehydrogenase / sorbitol dehydrogenase: roselon_00728.
- D-Ribose <=> D-Ribose 5-phosphate. ATP + D-Ribose <=> ADP + D-Ribose 5-phosphate (R01051, EC 2.7.1.15). Catalysed by ribokinase: roselon_02237.
- ADP-ribose <=> D-Ribose 5-phosphate. ADP-ribose + H2O <=> AMP + D-Ribose 5-phosphate (R01054, EC 3.6.1.13, 3.6.1.-). Catalysed by ADP-ribose diphosphatase: roselon_02767.
- O-Acetyl-L-homoserine <=> L-Homocysteine. O-Acetyl-L-homoserine + Hydrogen sulfide <=> L-Homocysteine + Acetate (R01287, EC 2.5.1.49). Catalysed by O-acetylhomoserine (thiol)-lyase: roselon_03402.
- Acyl-[acyl-carrier protein] <=> trans-2,3-Dehydroacyl-[acyl-carrier protein]. Acyl-[acyl-carrier protein] + NADP+ <=> trans-2,3-Dehydroacyl-[acyl-carrier protein] + NADPH + H+ (R01404, EC 1.3.1.10). Catalysed by enoyl-[acyl-carrier protein] reductase I: roselon_02435, roselon_02679.
- 5-Methylcytosine <=> Thymine. 5-Methylcytosine + H2O <=> Thymine + Ammonia (R01411, EC 3.5.4.1). Catalysed by cytosine/creatinine deaminase: roselon_02328.
- Cob(I)alamin <=> Cobamide coenzyme. ATP + Cob(I)alamin <=> Triphosphate + Cobamide coenzyme (R01492, EC 2.5.1.17). Catalysed by cob(I)alamin adenosyltransferase: roselon_02143.
- Deoxycytidine <=> dCMP. dCMP + H2O <=> Deoxycytidine + Orthophosphate (R01664, EC 3.1.3.5, 3.1.3.89). Catalysed by 5'/3'-nucleotidase: roselon_00265; 5'-nucleotidase: roselon_01383; 5'-nucleotidase / UDP-sugar diphosphatase: roselon_03611.
- Pyridoxal <=> Pyridoxamine. Pyridoxamine + H2O + Oxygen <=> Pyridoxal + Ammonia + Hydrogen peroxide (R01710, EC 1.4.3.5). Catalysed by pyridoxamine 5'-phosphate oxidase: roselon_01014, roselon_02680.
- Pyridoxal <=> Pyridoxine. Pyridoxine + Oxygen <=> Pyridoxal + Hydrogen peroxide (R01711, EC 1.4.3.5). Catalysed by pyridoxamine 5'-phosphate oxidase: roselon_01014, roselon_02680.
- (R)-S-Lactoylglutathione <=> (R)-Lactate. (R)-S-Lactoylglutathione + H2O <=> Glutathione + (R)-Lactate (R01736, EC 3.1.2.6). Catalysed by hydroxyacylglutathione hydrolase: roselon_01946.
- 2-Keto-D-gluconic acid <=> D-Gluconic acid. D-Gluconic acid + FAD <=> 2-Keto-D-gluconic acid + FADH2 (R01741, EC 1.1.99.3). Catalysed by gluconate 2-dehydrogenase alpha chain: roselon_02798.
- O-Acetyl-L-homoserine <=> L-Homoserine. Acetyl-CoA + L-Homoserine <=> CoA + O-Acetyl-L-homoserine (R01776, EC 2.3.1.31). Catalysed by homoserine O-succinyltransferase/O-acetyltransferase: roselon_02959.
- D-Glucosamine <=> D-Glucosamine 6-phosphate. ATP + D-Glucosamine <=> ADP + D-Glucosamine 6-phosphate (R01961, EC 2.7.1.8). Catalysed by glucosamine kinase: roselon_03088.
- O-Acetyl-L-homoserine <=> L-Homocysteine. O-Acetyl-L-homoserine + Thiosulfate + Thioredoxin + H+ <=> L-Homocysteine + Sulfite + Thioredoxin disulfide + Acetate (R02026). Catalysed by O-acetylhomoserine (thiol)-lyase: roselon_03402.
- Imidazole-4-acetaldehyde <=> Imidazole-4-acetate. Imidazole-4-acetaldehyde + NAD+ + H2O <=> Imidazole-4-acetate + NADH + H+ (R04065, EC 1.2.1.3). Catalysed by aldehyde dehydrogenase (NAD+): roselon_00796.
- N-Methylhistamine <=> Methylimidazole acetaldehyde. N-Methylhistamine + H2O + Oxygen <=> Methylimidazole acetaldehyde + Ammonia + Hydrogen peroxide (R04674, EC 1.4.3.4). Catalysed by monoamine oxidase: roselon_02791.
- Nicotinamide-beta-riboside <=> Nicotinamide. Nicotinamide-beta-riboside + Orthophosphate <=> Nicotinamide + alpha-D-Ribose 1-phosphate (R02294, EC 2.4.2.1). Catalysed by purine-nucleoside phosphorylase: roselon_01714.
- Nicotinamide-beta-riboside <=> Nicotinamide D-ribonucleotide. Nicotinamide D-ribonucleotide + H2O <=> Nicotinamide-beta-riboside + Orthophosphate (R02323, EC 3.1.3.5). Catalysed by 5'/3'-nucleotidase: roselon_00265; 5'-nucleotidase / UDP-sugar diphosphatase: roselon_03611.
- Nicotinamide D-ribonucleotide <=> NAD+. NAD+ + H2O <=> AMP + Nicotinamide D-ribonucleotide (R00103, EC 3.6.1.22, 3.6.1.9). Catalysed by NAD+ diphosphatase: roselon_00652; nucleoside triphosphate diphosphatase: roselon_02905.
- Nicotinamide D-ribonucleotide <=> NAD+. ATP + Nicotinamide D-ribonucleotide <=> Diphosphate + NAD+ (R00137, EC 2.7.7.18). Catalysed by nicotinate-nucleotide adenylyltransferase: roselon_00493.
- Nicotinamide D-ribonucleotide <=> Nicotinate D-ribonucleotide. Nicotinamide D-ribonucleotide + H2O <=> Nicotinate D-ribonucleotide + Ammonia (R02322, EC 3.5.1.42). Catalysed by nicotinamide-nucleotide amidase: roselon_02885.
- Deoxycytidine <=> Deoxyuridine. Deoxycytidine + H2O <=> Deoxyuridine + Ammonia (R02485, EC 3.5.4.5). Catalysed by cytidine deaminase: roselon_03637.
- Deoxyuridine <=> dUMP. ATP + Deoxyuridine <=> ADP + dUMP (R02099, EC 2.7.1.21). Catalysed by thymidine kinase: roselon_02000.
- Deoxyuridine <=> dUMP. dUMP + H2O <=> Deoxyuridine + Orthophosphate (R02102, EC 3.1.3.5, 3.1.3.89). Catalysed by 5'/3'-nucleotidase: roselon_00265; 5'-nucleotidase: roselon_01383; 5'-nucleotidase / UDP-sugar diphosphatase: roselon_03611.
- Deoxyuridine <=> Uracil. Deoxyuridine + Orthophosphate <=> Uracil + 2-Deoxy-D-ribose 1-phosphate (R02484, EC 2.4.2.4, 2.4.2.1). Catalysed by thymidine phosphorylase: roselon_03636; purine-nucleoside phosphorylase: roselon_01714.
- (R)-Lactaldehyde <=> Methylglyoxal. (R)-Lactaldehyde + NAD+ <=> Methylglyoxal + NADH + H+ (R02527, EC 1.1.1.79). Catalysed by glyoxylate/hydroxypyruvate reductase: roselon_00522.
- (R)-S-Lactoylglutathione <=> Methylglyoxal. (R)-S-Lactoylglutathione <=> Glutathione + Methylglyoxal (R02530, EC 4.4.1.5). Catalysed by lactoylglutathione lyase: roselon_00257.
- beta-D-Fructose 6-phosphate <=> alpha-D-Glucose 6-phosphate. alpha-D-Glucose 6-phosphate <=> beta-D-Fructose 6-phosphate (R02740, EC 5.3.1.9). Catalysed by glucose-6-phosphate isomerase: roselon_03055.
- 2-Deoxy-D-ribose 1-phosphate <=> 2-Deoxy-D-ribose 5-phosphate (R02749, EC 5.4.2.7). Catalysed by phosphopentomutase: roselon_03635.
- 2-Deoxy-D-ribose 5-phosphate <=> D-Glyceraldehyde 3-phosphate. 2-Deoxy-D-ribose 5-phosphate <=> D-Glyceraldehyde 3-phosphate + Acetaldehyde (R01066, EC 4.1.2.4). Catalysed by deoxyribose-phosphate aldolase: roselon_01706.
- 2-Deoxy-D-ribose 5-phosphate <=> Deoxyribose. 2-Deoxy-D-ribose 5-phosphate + ADP <=> Deoxyribose + ATP (R02750, EC 2.7.1.15). Catalysed by ribokinase: roselon_02237.
- 3-Oxoacyl-[acyl-carrier protein] <=> (3R)-3-Hydroxyacyl-[acyl-carrier protein]. (3R)-3-Hydroxyacyl-[acyl-carrier protein] + NADP+ <=> 3-Oxoacyl-[acyl-carrier protein] + NADPH + H+ (R02767, EC 1.1.1.100). Catalysed by 3-oxoacyl-[acyl-carrier protein] reductase: roselon_00155, roselon_01683, roselon_02141, roselon_02404, roselon_03276.
- (3R)-3-Hydroxyacyl-[acyl-carrier protein] <=> trans-2,3-Dehydroacyl-[acyl-carrier protein]. (3R)-3-Hydroxyacyl-[acyl-carrier protein] <=> trans-2,3-Dehydroacyl-[acyl-carrier protein] + H2O (R10208, EC 4.2.1.59). Catalysed by 3-hydroxyacyl-[acyl-carrier-protein] dehydratase: roselon_02706.
- UDP-N-acetylmuramoyl-L-alanine <=> UDP-N-acetylmuramoyl-L-alanyl-D-glutamate. ATP + UDP-N-acetylmuramoyl-L-alanine + D-Glutamate <=> ADP + Orthophosphate + UDP-N-acetylmuramoyl-L-alanyl-D-glutamate (R02783, EC 6.3.2.9). Catalysed by UDP-N-acetylmuramoylalanine--D-glutamate ligase: roselon_03444.
- UDP-N-acetylmuramoyl-L-alanyl-gamma-D-glutamyl-L-lysine <=> UDPMurNAc(oyl-L-Ala-D-gamma-Glu-L-Lys-D-Ala-D-Ala). ATP + UDP-N-acetylmuramoyl-L-alanyl-gamma-D-glutamyl-L-lysine + D-Alanyl-D-alanine <=> ADP + Orthophosphate + UDPMurNAc(oyl-L-Ala-D-gamma-Glu-L-Lys-D-Ala-D-Ala) (R04573, EC 6.3.2.10). Catalysed by UDP-N-acetylmuramoyl-tripeptide--D-alanyl-D-alanine ligase: roselon_03446.
- UDPMurNAc(oyl-L-Ala-D-gamma-Glu-L-Lys-D-Ala-D-Ala) <=> MurAc(oyl-L-Ala-D-gamma-Glu-L-Lys-D-Ala-D-Ala)-diphospho-undecaprenol. UDPMurNAc(oyl-L-Ala-D-gamma-Glu-L-Lys-D-Ala-D-Ala) + di-trans,poly-cis-Undecaprenyl phosphate <=> UMP + MurAc(oyl-L-Ala-D-gamma-Glu-L-Lys-D-Ala-D-Ala)-diphospho-undecaprenol (R05629, EC 2.7.8.13). Catalysed by phospho-N-acetylmuramoyl-pentapeptide-transferase: roselon_03445.
- MurAc(oyl-L-Ala-D-gamma-Glu-L-Lys-D-Ala-D-Ala)-diphospho-undecaprenol <=> Undecaprenyl-diphospho-N-acetylmuramoyl-(N-acetylglucosamine)-L-alanyl-gamma-D-glutamyl-L-lysyl-D-alanyl-D-alanine. MurAc(oyl-L-Ala-D-gamma-Glu-L-Lys-D-Ala-D-Ala)-diphospho-undecaprenol + UDP-N-acetyl-alpha-D-glucosamine <=> Undecaprenyl-diphospho-N-acetylmuramoyl-(N-acetylglucosamine)-L-alanyl-gamma-D-glutamyl-L-lysyl-D-alanyl-D-alanine + UDP (R05662, EC 2.4.1.227). Catalysed by UDP-N-acetylglucosamine--N-acetylmuramyl-(pentapeptide) pyrophosphoryl-undecaprenol N-acetylglucosamine transferase: roselon_03441.
- XTP <=> Xanthosine 5'-phosphate. XTP + H2O <=> Xanthosine 5'-phosphate + Diphosphate (R02720, EC 3.6.1.66). Catalysed by XTP/dITP diphosphohydrolase: roselon_01052.
- 5-Hydroxyindoleacetaldehyde <=> Serotonin. Serotonin + H2O + Oxygen <=> 5-Hydroxyindoleacetaldehyde + Ammonia + Hydrogen peroxide (R02908, EC 1.4.3.4). Catalysed by monoamine oxidase: roselon_02791.
- Pantetheine <=> Pantetheine 4'-phosphate. ATP + Pantetheine <=> ADP + Pantetheine 4'-phosphate (R02971, EC 2.7.1.33). Catalysed by type III pantothenate kinase: roselon_00167.
- 3-Mercaptolactate <=> Mercaptopyruvate. 3-Mercaptolactate + NAD+ <=> Mercaptopyruvate + NADH + H+ (R03104, EC 1.1.1.27). Catalysed by L-lactate dehydrogenase: roselon_00215.
- UDP-N-acetylmuramoyl-L-alanine <=> UDP-N-acetylmuramate. ATP + UDP-N-acetylmuramate + L-Alanine <=> ADP + Orthophosphate + UDP-N-acetylmuramoyl-L-alanine (R03193, EC 6.3.2.8). Catalysed by UDP-N-acetylmuramate--alanine ligase: roselon_03440.
- 4-Trimethylammoniobutanal <=> 4-Trimethylammoniobutanoate. 4-Trimethylammoniobutanal + NAD+ + H2O <=> 4-Trimethylammoniobutanoate + NADH + H+ (R03283, EC 1.2.1.3). Catalysed by aldehyde dehydrogenase (NAD+): roselon_00796.
- 3-Carboxy-cis,cis-muconate <=> 3,4-Dihydroxybenzoate. 3,4-Dihydroxybenzoate + Oxygen <=> 3-Carboxy-cis,cis-muconate (R01631, EC 1.13.11.3). Catalysed by protocatechuate 3,4-dioxygenase, alpha subunit: roselon_03603; protocatechuate 3,4-dioxygenase, beta subunit: roselon_03602.
- 2-Carboxy-2,5-dihydro-5-oxofuran-2-acetate <=> 2-Oxo-2,3-dihydrofuran-5-acetate. 2-Carboxy-2,5-dihydro-5-oxofuran-2-acetate <=> 2-Oxo-2,3-dihydrofuran-5-acetate + CO2 (R03470, EC 4.1.1.44). Catalysed by 4-carboxymuconolactone decarboxylase: roselon_00175, roselon_02216, roselon_03601.
- 2',3'-Cyclic AMP <=> 3'-AMP. 2',3'-Cyclic AMP + H2O <=> 3'-AMP (R03537, EC 3.1.4.16). Catalysed by 2',3'-cyclic-nucleotide 2'-phosphodiesterase / 3'-nucleotidase: roselon_00653; 2',3'-cyclic-nucleotide 2'-phosphodiesterase: roselon_00308.
- 3'-AMP <=> Adenosine. 3'-AMP + H2O <=> Adenosine + Orthophosphate (R01562, EC 3.1.3.6). Catalysed by 2',3'-cyclic-nucleotide 2'-phosphodiesterase / 3'-nucleotidase: roselon_00653; 5'/3'-nucleotidase: roselon_00265.
- 2',3'-Cyclic UMP <=> 3'-UMP. 2',3'-Cyclic UMP + H2O <=> 3'-UMP (R03538, EC 3.1.4.16). Catalysed by 2',3'-cyclic-nucleotide 2'-phosphodiesterase / 3'-nucleotidase: roselon_00653; 2',3'-cyclic-nucleotide 2'-phosphodiesterase: roselon_00308.
- 3'-UMP <=> Uridine. 3'-UMP + H2O <=> Uridine + Orthophosphate (R01877, EC 3.1.3.6). Catalysed by 2',3'-cyclic-nucleotide 2'-phosphodiesterase / 3'-nucleotidase: roselon_00653; 5'/3'-nucleotidase: roselon_00265.
- Carbamate <=> Carbamoyl phosphate. ATP + Carbamate <=> ADP + Carbamoyl phosphate (R01395, EC 6.3.5.5). Catalysed by carbamoyl-phosphate synthase large subunit: roselon_00275; carbamoyl-phosphate synthase small subunit: roselon_02085.
- Hydrogen selenide <=> Selenophosphoric acid. ATP + Hydrogen selenide + H2O <=> AMP + Selenophosphoric acid + Orthophosphate (R03595, EC 2.7.9.3). Catalysed by selenide, water dikinase: roselon_01778.
- Aminoacetone <=> Methylglyoxal. Aminoacetone + H2O + Oxygen <=> Methylglyoxal + Ammonia + Hydrogen peroxide (R02529, EC 1.4.3.4). Catalysed by monoamine oxidase: roselon_02791.
- Phylloquinone <=> Phylloquinol. Phylloquinone + NADH + H+ <=> Phylloquinol + NAD+ (R03816, EC 1.6.5.2). Catalysed by NAD(P)H dehydrogenase (quinone): roselon_01275.
- Glutaminyl-tRNA <=> L-Glutamyl-tRNA(Gln). Glutaminyl-tRNA + L-Glutamate + Orthophosphate + ADP <=> L-Glutamyl-tRNA(Gln) + L-Glutamine + ATP + H2O (R03905, EC 6.3.5.7). Catalysed by aspartyl-tRNA(Asn)/glutamyl-tRNA(Gln) amidotransferase subunit A: roselon_00839, roselon_02062; aspartyl-tRNA(Asn)/glutamyl-tRNA(Gln) amidotransferase subunit B: roselon_03329; aspartyl-tRNA(Asn)/glutamyl-tRNA(Gln) amidotransferase subunit C: roselon_02063.
- 2',3'-Cyclic CMP <=> 3'-CMP. 2',3'-Cyclic CMP + H2O <=> 3'-CMP (R03929, EC 3.1.4.16). Catalysed by 2',3'-cyclic-nucleotide 2'-phosphodiesterase / 3'-nucleotidase: roselon_00653; 2',3'-cyclic-nucleotide 2'-phosphodiesterase: roselon_00308.
- 3'-CMP <=> Cytidine. 3'-CMP + H2O <=> Cytidine + Orthophosphate (R02370, EC 3.1.3.6). Catalysed by 2',3'-cyclic-nucleotide 2'-phosphodiesterase / 3'-nucleotidase: roselon_00653; 5'/3'-nucleotidase: roselon_00265.
- 3-Hydroxyisovaleryl-CoA <=> 3-Methylcrotonyl-CoA. 3-Hydroxyisovaleryl-CoA <=> 3-Methylcrotonyl-CoA + H2O (R04137, EC 4.2.1.17). Catalysed by 3-hydroxyacyl-CoA dehydrogenase / enoyl-CoA hydratase / 3-hydroxybutyryl-CoA epimerase: roselon_03627.
- (2S,3S)-3-Hydroxy-2-methylbutanoyl-CoA <=> 2-Methylacetoacetyl-CoA. (2S,3S)-3-Hydroxy-2-methylbutanoyl-CoA + NAD+ <=> 2-Methylacetoacetyl-CoA + NADH + H+ (R04203, EC 1.1.1.35). Catalysed by 3-hydroxyacyl-CoA dehydrogenase / enoyl-CoA hydratase / 3-hydroxybutyryl-CoA epimerase: roselon_03627.
- (2S,3S)-3-Hydroxy-2-methylbutanoyl-CoA <=> 2-Methylbut-2-enoyl-CoA. (2S,3S)-3-Hydroxy-2-methylbutanoyl-CoA <=> 2-Methylbut-2-enoyl-CoA + H2O (R04204, EC 4.2.1.17). Catalysed by 3-hydroxyacyl-CoA dehydrogenase / enoyl-CoA hydratase / 3-hydroxybutyryl-CoA epimerase: roselon_03627.
- 2-Methylbut-2-enoyl-CoA <=> (S)-2-Methylbutanoyl-CoA. (S)-2-Methylbutanoyl-CoA + Acceptor <=> 2-Methylbut-2-enoyl-CoA + Reduced acceptor (R03172, EC 1.3.8.7). Catalysed by acyl-CoA dehydrogenase: roselon_02287.
- trans-3-Hydroxy-L-proline <=> 1-Pyrroline-2-carboxylate. trans-3-Hydroxy-L-proline <=> 1-Pyrroline-2-carboxylate + H2O (R04374, EC 4.2.1.77). Catalysed by trans-L-3-hydroxyproline dehydratase: roselon_01466.
- 3-(3-Hydroxyphenyl)propanoic acid <=> 3-(2,3-Dihydroxyphenyl)propanoate. 3-(3-Hydroxyphenyl)propanoic acid + Oxygen + NADH + H+ <=> 3-(2,3-Dihydroxyphenyl)propanoate + H2O + NAD+ (R06786, EC 1.14.13.127). Catalysed by 3-(3-hydroxy-phenyl)propionate hydroxylase: roselon_00793.
- Phenylpropanoate <=> cis-3-(Carboxy-ethyl)-3,5-cyclo-hexadiene-1,2-diol. Phenylpropanoate + Oxygen + NADH + H+ <=> cis-3-(Carboxy-ethyl)-3,5-cyclo-hexadiene-1,2-diol + NAD+ (R06782, EC 1.14.12.19). Catalysed by 3-phenylpropionate/trans-cinnamate dioxygenase ferredoxin reductase component: roselon_01418.
- 5-Hydroxyindoleacetaldehyde <=> 5-Hydroxyindoleacetate. 5-Hydroxyindoleacetaldehyde + NAD+ + H2O <=> 5-Hydroxyindoleacetate + H+ + NADH (R04903, EC 1.2.1.3). Catalysed by aldehyde dehydrogenase (NAD+): roselon_00796.
- 5-Hydroxykynurenamine <=> 4,6-Dihydroxyquinoline. 5-Hydroxykynurenamine + H2O + Oxygen <=> 4,6-Dihydroxyquinoline + Ammonia + Hydrogen peroxide + H2O (R04908, EC 1.4.3.4). Catalysed by monoamine oxidase: roselon_02791.
- L-Selenocystathionine <=> Selenohomocysteine. L-Selenocystathionine + H2O <=> Selenohomocysteine + Ammonia + Pyruvate (R04941, EC 4.4.1.13). Catalysed by cysteine-S-conjugate beta-lyase: roselon_01448.
- Selenohomocysteine <=> L-Selenomethionine. Selenohomocysteine + 5-Methyltetrahydropteroyltri-L-glutamate <=> L-Selenomethionine + Tetrahydropteroyltri-L-glutamate (R09365, EC 2.1.1.13, 2.1.1.14). Catalysed by 5-methyltetrahydrofolate--homocysteine methyltransferase: roselon_02174, roselon_02574, roselon_03049; 5-methyltetrahydropteroyltriglutamate--homocysteine methyltransferase: roselon_03578.
- L-Selenomethionine <=> Selenomethionyl-tRNA(Met). ATP + L-Selenomethionine + tRNA(Met) <=> AMP + Diphosphate + Selenomethionyl-tRNA(Met) (R04773, EC 6.1.1.10). Catalysed by methionyl-tRNA synthetase: roselon_00054.
- 2',3'-Cyclic GMP <=> Guanosine 3'-phosphate. 2',3'-Cyclic GMP + H2O <=> Guanosine 3'-phosphate (R05135, EC 3.1.4.16). Catalysed by 2',3'-cyclic-nucleotide 2'-phosphodiesterase / 3'-nucleotidase: roselon_00653; 2',3'-cyclic-nucleotide 2'-phosphodiesterase: roselon_00308.
- Guanosine 3'-phosphate <=> Guanosine. Guanosine 3'-phosphate + H2O <=> Guanosine + Orthophosphate (R02148, EC 3.1.3.6). Catalysed by 2',3'-cyclic-nucleotide 2'-phosphodiesterase / 3'-nucleotidase: roselon_00653; 5'/3'-nucleotidase: roselon_00265.
- trans-3-Chloroacrylic acid <=> trans-3-Chloroallyl aldehyde. trans-3-Chloroallyl aldehyde + H2O <=> trans-3-Chloroacrylic acid + 2 H+ (R05237, EC 1.2.1.3). Catalysed by aldehyde dehydrogenase (NAD+): roselon_00796.
- trans-3-Chloroallyl aldehyde <=> trans-3-Chloro-2-propene-1-ol. trans-3-Chloro-2-propene-1-ol + NAD+ <=> trans-3-Chloroallyl aldehyde + NADH + H+ (R05233, EC 1.1.1.1). Catalysed by S-(hydroxymethyl)glutathione dehydrogenase / alcohol dehydrogenase: roselon_01125; alcohol dehydrogenase, propanol-preferring: roselon_02118.
- cis-3-Chloroacrylic acid <=> cis-3-Chloroallyl aldehyde. cis-3-Chloroallyl aldehyde + H2O <=> cis-3-Chloroacrylic acid + 2 H+ (R05238, EC 1.2.1.3). Catalysed by aldehyde dehydrogenase (NAD+): roselon_00796.
- cis-3-Chloroallyl aldehyde <=> cis-3-Chloro-2-propene-1-ol. cis-3-Chloro-2-propene-1-ol + NAD+ <=> cis-3-Chloroallyl aldehyde + NADH + H+ (R05234, EC 1.1.1.1). Catalysed by S-(hydroxymethyl)glutathione dehydrogenase / alcohol dehydrogenase: roselon_01125; alcohol dehydrogenase, propanol-preferring: roselon_02118.
- Chloroacetic acid <=> Chloroacetaldehyde. Chloroacetaldehyde + NAD+ + H2O <=> Chloroacetic acid + NADH + H+ (R05286, EC 1.2.1.3). Catalysed by aldehyde dehydrogenase (NAD+): roselon_00796.
- Chloroacetic acid <=> Glycolate. Chloroacetic acid + H2O <=> Glycolate + Hydrochloric acid (R05287, EC 3.8.1.2, 3.8.1.3). Catalysed by 2-haloacid dehalogenase: roselon_01135, roselon_02440; haloacetate dehalogenase: roselon_00809.
- Cobalt-precorrin 3 <=> Cobalt-precorrin 4. Cobalt-precorrin 3 + S-Adenosyl-L-methionine <=> Cobalt-precorrin 4 + S-Adenosyl-L-homocysteine (R05809, EC 2.1.1.131). Catalysed by precorrin-3B C17-methyltransferase / cobalt-factor III methyltransferase: roselon_02162.
- (R,R)-Tartaric acid <=> 2-Hydroxy-3-oxosuccinate. (R,R)-Tartaric acid + NAD+ <=> 2-Hydroxy-3-oxosuccinate + NADH + H+ (R06180, EC 1.1.1.93). Catalysed by tartrate dehydrogenase/decarboxylase / D-malate dehydrogenase: roselon_02615.
- Chlorophyll b <=> Chlorophyllide b. Chlorophyllide b + Phytyl diphosphate <=> Chlorophyll b + Diphosphate (R09067, EC 2.5.1.62). Catalysed by chlorophyll/bacteriochlorophyll a synthase: roselon_01091.
- (S)-2-Aminobutanoate <=> 2-Oxobutanoate. (S)-2-Aminobutanoate + 2-Oxoglutarate <=> 2-Oxobutanoate + L-Glutamate (R10991, EC 2.6.1.42). Catalysed by branched-chain amino acid aminotransferase: roselon_00412, roselon_00913, roselon_01210.
- (S)-2-Aminobutanoate <=> gamma-L-Glutamyl-L-2-aminobutyrate. ATP + L-Glutamate + (S)-2-Aminobutanoate <=> ADP + Orthophosphate + gamma-L-Glutamyl-L-2-aminobutyrate (R10993, EC 6.3.2.2). Catalysed by glutamate---cysteine ligase: roselon_00695.
- gamma-L-Glutamyl-L-2-aminobutyrate <=> Ophthalmate. ATP + gamma-L-Glutamyl-L-2-aminobutyrate + Glycine <=> ADP + Orthophosphate + Ophthalmate (R10994, EC 6.3.2.3). Catalysed by glutathione synthase: roselon_00403.
- H. pylori KDO2-lipid IVA <=> Stearoyl-KDO2-lipid IVA. Octadecanoyl-[acyl-carrier protein] + H. pylori KDO2-lipid IVA <=> Stearoyl-KDO2-lipid IVA + Acyl-carrier protein (R12193, EC 2.3.1.-). Catalysed by Kdo2-lipid IVA lauroyltransferase/acyltransferase: roselon_02389, roselon_03272.
- Acyl-[acyl-carrier protein] <=> Acyl phosphate. Acyl-[acyl-carrier protein] + Orthophosphate <=> Acyl phosphate + Acyl-carrier protein (R12240, EC 2.3.1.274). Catalysed by phosphate acyltransferase: roselon_02554.
- (2R)-2-Hydroxy-4-(methylsulfanyl)butanoate <=> (2R)-4-(Dimethylsulfaniumyl)-2-hydroxybutanoate. S-Adenosyl-L-methionine + (2R)-2-Hydroxy-4-(methylsulfanyl)butanoate <=> S-Adenosyl-L-homocysteine + (2R)-4-(Dimethylsulfaniumyl)-2-hydroxybutanoate (R12666, EC 2.1.1.373). Catalysed by 2-hydroxy-4-(methylsulfanyl)butanoate S-methyltransferase: roselon_03022.
- Acyl-[acyl-carrier protein] + Malonyl-[acyl-carrier protein] <=> 3-Oxoacyl-[acyl-carrier protein] + CO2 + Acyl-carrier protein (R02768, EC 2.3.1.179, 2.3.1.41). Catalysed by 3-oxoacyl-[acyl-carrier-protein] synthase I: roselon_02434; 3-oxoacyl-[acyl-carrier-protein] synthase II: roselon_02407.
- Magnesium protoporphyrin monomethyl ester + S-Adenosyl-L-methionine + H2O <=> 13(1)-Hydroxy-magnesium-protoporphyrin IX 13-monomethyl ester + 5'-Deoxyadenosine + L-Methionine (R06268, EC 1.21.98.3). Catalysed by anaerobic magnesium-protoporphyrin IX monomethyl ester cyclase: roselon_00270, roselon_02142.
- 13(1)-Hydroxy-magnesium-protoporphyrin IX 13-monomethyl ester + S-Adenosyl-L-methionine <=> 13(1)-Oxo-magnesium-protoporphyrin IX 13-monomethyl ester + 5'-Deoxyadenosine + L-Methionine (R06269, EC 1.21.98.3). Catalysed by anaerobic magnesium-protoporphyrin IX monomethyl ester cyclase: roselon_00270, roselon_02142.
- 13(1)-Oxo-magnesium-protoporphyrin IX 13-monomethyl ester + S-Adenosyl-L-methionine <=> Divinylprotochlorophyllide + 5'-Deoxyadenosine + L-Methionine (R06270, EC 1.21.98.3). Catalysed by anaerobic magnesium-protoporphyrin IX monomethyl ester cyclase: roselon_00270, roselon_02142.

[Other genes on the map]
- roselon_00640: Cytochrome c oxidase subunit CcoN [K00404; EC 7.1.1.9]
- roselon_00639: Cytochrome c oxidase subunit CcoO [K00405]
- roselon_00638: Cytochrome c oxidase subunit CcoQ [K00407]
- roselon_00897: Ubiquinol-cytochrome C reductase iron-sulfur subunit [K00411; EC 7.1.1.8]
- roselon_00898: Ubiquinol--cytochrome c reductase, cytochrome B subunit [K00412]
- roselon_00899: ubiquinol cytochrome C oxidoreductase, cytochrome C1 subunit [K00413]
- roselon_00028: hypothetical protein [K00424; EC 7.1.1.7]
- roselon_01675: ATP synthase A chain [K02108]
- roselon_01677: ATP synthase B' chain [K02109]
- roselon_01678: ATP synthase B chain [K02109]
- roselon_01676: ATP synthase C chain [K02110]
- roselon_01949: ATP synthase alpha chain [K02111; EC 7.1.2.2, 7.2.2.1]
- roselon_01952: ATP synthase beta chain [K02112; EC 7.1.2.2, 7.2.2.1]
- roselon_01948: ATP synthase delta chain [K02113]
- roselon_01953: ATP synthase epsilon chain [K02114]
- roselon_01950: ATP synthase gamma chain [K02115]
- roselon_00061: Cytochrome oxidase biogenesis protein Cox11-CtaG, copper delivery to Cox1 [K02258]
- roselon_02088: Cytochrome c oxidase polypeptide I [K02274; EC 7.1.1.9]
- roselon_00064: Cytochrome c oxidase polypeptide II [K02275; EC 7.1.1.9]
- roselon_02795: Cytochrome c oxidase polypeptide II [K02275; EC 7.1.1.9]
- roselon_00060: Cytochrome c oxidase polypeptide III [K02276; EC 7.1.1.9]
- roselon_03448: Cell division protein FtsI (Peptidoglycan synthetase) [K03587; EC 3.4.16.4]
- roselon_00981: Monofunctional biosynthetic peptidoglycan transglycosylase [K03814; EC 2.4.99.28]
- roselon_02588: Penicillin-binding protein 1A [K05366; EC 2.4.99.28, 3.4.16.4]
- roselon_00993: Multimodular transpeptidase-transglycosylase [K05367; EC 2.4.99.28]
- roselon_00520: Penicillin-binding protein 2 (PBP-2) [K05515; EC 3.4.16.4]
- roselon_02104: D-alanyl-D-alanine carboxypeptidase [K07258; EC 3.4.16.4]
- roselon_00491: D-alanyl-D-alanine carboxypeptidase [K07259; EC 3.4.16.4, 3.4.21.-]
- roselon_00648: membrane c-type cytochrome cy [K08738]
- roselon_01111: Cytochrome c2 [K08738]
- roselon_02253: Sulfite dehydrogenase cytochrome subunit SoxD [K08738]
- roselon_02794: Cytochrome c oxidase polypeptide I / Cytochrome c oxidase polypeptide III [K15408; EC 7.1.1.9]
- roselon_03237: Sterol binding protein [K24843]

The pathway described above: Metabolic pathways - Roseicyclus elongatus
KEGG pathway red01100

[Modules complete in this genome]
- Serine biosynthesis, glycerate-3P => serine (M00020)
- Cysteine biosynthesis, serine => cysteine (M00021)
- Shikimate pathway, phosphoenolpyruvate + erythrose-4P => chorismate (M00022)
- Tryptophan biosynthesis, chorismate => tryptophan (M00023)
- Phenylalanine biosynthesis, chorismate => phenylpyruvate => phenylalanine (M00024)
- C10-C20 isoprenoid biosynthesis, bacteria (M00364)
- Ornithine biosynthesis, glutamate => ornithine (M00028)
- Pyrimidine degradation, uracil => beta-alanine, thymine => 3-aminoisobutanoate (M00046)
- De novo purine biosynthesis, PRPP + glutamine => IMP (M00048)
- Guanine ribonucleotide biosynthesis, IMP => GDP,GTP (M00050)
- Pyrimidine ribonucleotide biosynthesis, UMP => UDP/UTP,CDP/CTP (M00052)
- Tyrosine biosynthesis, chorismate => arogenate => tyrosine (M00040)
- beta-Oxidation, acyl-CoA synthesis (M00086)
- C1-unit interconversion, prokaryotes (M00140)
- Cytochrome bd ubiquinol oxidase (M00153)
- NADH:quinone oxidoreductase, prokaryotes (M00144)
- Succinate dehydrogenase, prokaryotes (M00149)
- Citrate cycle, first carbon oxidation, oxaloacetate => 2-oxoglutarate (M00010)
- Citrate cycle, second carbon oxidation, 2-oxoglutarate => oxaloacetate (M00011)
- Gluconeogenesis, oxaloacetate => fructose-6P (M00003)
- PRPP biosynthesis, ribose-5P => PRPP (M00005)
- Glutathione biosynthesis, glutamate => glutathione (M00118)
- Pentose phosphate pathway, non-oxidative phase, fructose-6P => ribose-5P (M00007)
- Citrate cycle (TCA cycle, Krebs cycle) (M00009)
- Proline biosynthesis, glutamate => proline (M00015)
- Lysine biosynthesis, succinyl-DAP pathway, aspartate => lysine (M00016)
- Coenzyme A biosynthesis, pantothenate => CoA (M00120)
- Cobalamin biosynthesis, cobyrinate a,c-diamide => cobalamin (M00122)
- C5 isoprenoid biosynthesis, non-mevalonate pathway (M00096)
- Lycopene biosynthesis, geranylgeranyl-PP => lycopene (M00097)
- Cytochrome bc1 complex respiratory unit (M00151)
- Cytochrome c oxidase, prokaryotes (M00155)
- Galactonate degradation, De Ley-Doudoroff pathway, galactonate => glycerate-3P (M00552)
- Betaine biosynthesis, choline => betaine (M00555)
- Glycine cleavage system (M00621)
- Sulfur oxidation, SOX system, thiosulfate => sulfate (M00595)
- F-type ATPase, prokaryotes and chloroplasts (M00157)
- Leucine biosynthesis, 2-oxoisovalerate => 2-oxoisocaproate (M00432)
- Fatty acid biosynthesis, initiation (M00082)
- Fatty acid biosynthesis, elongation (M00083)
- CAM (Crassulacean acid metabolism), dark (M00168)
- Pyruvate oxidation, pyruvate => acetyl-CoA (M00307)
- Phosphatidylcholine (PC) biosynthesis, PE => PC (M00091)
- CAM (Crassulacean acid metabolism), light (M00169)
- Arginine biosynthesis, ornithine => arginine (M00844)
- dTDP-L-Rha biosynthesis, Glc-1P => dTDP-L-Rha (M00793)
- Glycogen biosynthesis, glucose-1P => glycogen/starch (M00854)
- Lipoic acid biosynthesis, plants and bacteria, octanoyl-ACP => dihydrolipoyl-E2/H (M00881)
- Molybdenum cofactor biosynthesis, GTP => molybdenum cofactor (M00880)
- Proline degradation, proline => glutamate (M00970)
- Guanine ribonucleotide degradation, GMP => Urate (M00959)
- Cobalamin biosynthesis, aerobic, uroporphyrinogen III => precorrin 2 => cobyrinate a,c-diamide (M00925)
- UDP-GlcNAc biosynthesis, prokaryotes, Fru-6P => UDP-GlcNAc (M00909)
- Adenine ribonucleotide degradation, AMP => Urate (M00958)
- Thiamine salvage pathway, HMP/HET => TMP (M00899)
- UDP-MurNAc biosynthesis, Fru-6P => UDP-MurNAc (M00995)
- Spirilloxanthin biosynthesis, bacteria, lycopene => spirilloxanthin (M01039)
- UDP-GlcA/GalA biosynthesis, UDP-Glc => UDP-GlcA => UDP-GalA (M00999)
- GDP-Man biosynthesis, Fru-6P => GDP-Man (M01000)

[Related pathways]
- Glycolysis / Gluconeogenesis; Citrate cycle (TCA cycle); Pentose phosphate pathway; Pentose and glucuronate interconversions; Fructose and mannose metabolism; Galactose metabolism; Ascorbate and aldarate metabolism; Fatty acid biosynthesis; Fatty acid degradation; Secondary bile acid biosynthesis; Ubiquinone and other terpenoid-quinone biosynthesis; Oxidative phosphorylation; Arginine biosynthesis; Purine metabolism; Pyrimidine metabolism; Alanine, aspartate and glutamate metabolism; Glycine, serine and threonine metabolism; Monobactam biosynthesis; Cysteine and methionine metabolism; Valine, leucine and isoleucine degradation; Valine, leucine and isoleucine biosynthesis; Lysine biosynthesis; Lysine degradation; Arginine and proline metabolism; Carbapenem biosynthesis; Histidine metabolism; Tyrosine metabolism; Phenylalanine metabolism; Chlorocyclohexane and chlorobenzene degradation; Benzoate degradation; Tryptophan metabolism; Phenylalanine, tyrosine and tryptophan biosynthesis; Novobiocin biosynthesis; Phenazine biosynthesis; beta-Alanine metabolism; Taurine and hypotaurine metabolism; Phosphonate and phosphinate metabolism; Selenocompound metabolism; Cyanoamino acid metabolism; D-Amino acid metabolism; Glutathione metabolism; Starch and sucrose metabolism; Amino sugar and nucleotide sugar metabolism; Streptomycin biosynthesis; Polyketide sugar unit biosynthesis; Acarbose and validamycin biosynthesis; Lipopolysaccharide biosynthesis; O-Antigen nucleotide sugar biosynthesis; Exopolysaccharide biosynthesis; Peptidoglycan biosynthesis; Teichoic acid biosynthesis; Glycerolipid metabolism; Inositol phosphate metabolism; Glycerophospholipid metabolism; Pyruvate metabolism; Chloroalkane and chloroalkene degradation; Naphthalene degradation; Aminobenzoate degradation; Glyoxylate and dicarboxylate metabolism; Propanoate metabolism; Styrene degradation; Butanoate metabolism; C5-Branched dibasic acid metabolism; One carbon pool by folate; Methane metabolism; Carbon fixation by Calvin cycle; Other carbon fixation pathways; Thiamine metabolism; Riboflavin metabolism; Vitamin B6 metabolism; Nicotinate and nicotinamide metabolism; Pantothenate and CoA biosynthesis; Biotin metabolism; Lipoic acid metabolism; Folate biosynthesis; Porphyrin metabolism; Terpenoid backbone biosynthesis; Carotenoid biosynthesis; Pinene, camphor and geraniol degradation; Nitrogen metabolism; Sulfur metabolism; Caprolactam degradation; Biosynthesis of various plant secondary metabolites; Biosynthesis of unsaturated fatty acids
